2702.335 (emmamglass/bacterialvaginosis_interactions), a genome-scale metabolic model of Gardnerella vaginalis: subsystems with one or two reactions
The model file names no subsystems; reactions are grouped by the subsystem or pathway that their identifiers have in BiGG, VMH, KEGG or MetaCyc, so a group may be only a fragment of its pathway.
Identifiers like lmoi:VV02_08280 are KEGG genes, often of other species, which seem to stand in for this genome's matching genes.

1. 4-isopropenyl-7-methyloxepan-2-one lactonohydrolase, EC 3.1.1.83
   (4S,7R)-4-Isopropenyl-7-methyl-2-oxo-oxepanone + H2O → (3S)-6-Hydroxy-3-isopropenyl-heptanoate + H+  (cytosol)
   Genes: lmoi:VV02_08280
Subsystem: Limonene and pinene degradation

1. epsilon-Caprolactone lactonohydrolase, EC 3.1.1.-, 3.1.1.17
   2-Oxepanone + H2O → 6-Hydroxyhexanoate + H+  (cytosol)
   Genes: lmoi:VV02_08280
Subsystem: Caprolactam degradation

1. Acrylamidase, EC 3.5.1.4
   Acrylamide + H2O → Acrylate + NH3  (cytosol)
   Genes: lagg:B0E33_10030 or vei:Veis_0353
Subsystem: Styrene degradation

1. Indole Acetamide Hydrolase, EC 3.5.1.4
   Indole-3-acetamide + H2O → Indoleacetate + NH3  (cytosol)
   Genes: lagg:B0E33_10030 or vei:Veis_0353
Subsystem: Tryptophan metabolism

1. ALAR, EC 5.1.1.1
   L-Alanine ⇌ D-Alanine  (cytosol)
   Genes: rrs:RoseRS_2559 or coa:DR71_1499 or gva:HMPREF0424_1052
2. ALAALAr, EC 6.3.2.4
   2 D-Alanine + ATP → ADP + Phosphate + H+ + Ala-Ala  (cytosol)
   Genes: gva:HMPREF0424_1233
Subsystem: D-Alanine metabolism

1. alkanesulfonate, reduced-FMN:oxygen oxidoreductase, EC 1.14.14.5
   Alkanesulfonate + O2 + FMNH2 ⇌ Sulfite + RCHO + H2O + FMN  (cytosol)
   Genes: pam:PANA_1376
Subsystem: Sulfur metabolism

1. O3-Acetyl-L-serine acetate-lyase (adding hydrogen sulfide), EC 2.5.1.47
   O-Acetyl-L-serine + Selenide ⇌ Selenocysteine + Acetate  (cytosol)
   Genes: pfla:Pflav_073950 or gvg:HMPREF0421_21031
Subsystem: superpathway of seleno-compound metabolism

1. Beta-D-Glucosyl-2-Coumarinate Glucohydrolase, EC 3.2.1.21
   beta-D-Glucosyl-2-coumarinate + H2O ⇌ beta-D-Glucose + 2-Coumarinate  (cytosol)
   Genes: noa:BKM31_32915 or now:GBF35_11770
Subsystem: Phenylpropanoid biosynthesis

1. Glu-Trna(Gln):L-Glutamine Amido-Ligase(Adp-Forming), EC 6.3.5.7
   L-Glutamine + Glu-tRNA(Gln) + H2O + ATP ⇌ L-Glutamate + Gln-tRNA(Gln) + ADP + Phosphate + H+  (cytosol)
   Genes: nac:AQV86_03005 or gvg:HMPREF0421_20065 or gva:HMPREF0424_0105 or gvg:HMPREF0421_20063
2. Asp-tRNA(Asn):L-glutamine amido-ligase (ADP-forming), EC 6.3.5.6
   Asn-tRNA(Asn) + ADP + Phosphate + L-Glutamate + 2 H+ ⇌ Asp-tRNA(Asn) + H2O + ATP + L-Glutamine  (cytosol)
   Genes: nac:AQV86_03005 or gvg:HMPREF0421_20065 or gva:HMPREF0424_0105 or gvg:HMPREF0421_20063
Subsystem: Aminoacyl-tRNA biosynthesis

1. ATP:molybdopterin adenylyltransferase, EC 2.7.7.75
   Molybdopterin + ATP ⇌ 5'-O-{[({[(5aR,8R,9aR)-2-amino-4-oxo-6-sulfanyl-7-sulfido-3,5,5a,8,9a,10-hexahydro-4H-pyrano[3,2-g]pteridin-8-yl]methoxy}phosphinato)oxy]phosphinato}adenosine + PPi  (cytosol)
   Genes: bbay:A4V04_07180
2. Adenylyl-Molybdopterin:Molybdate Molybdate Transferase (Amp-Forming), EC 2.10.1.1
   Molybdate + 5'-O-{[({[(5aR,8R,9aR)-2-amino-4-oxo-6-sulfanyl-7-sulfido-3,5,5a,8,9a,10-hexahydro-4H-pyrano[3,2-g]pteridin-8-yl]methoxy}phosphinato)oxy]phosphinato}adenosine + H+ ⇌ Mo-molybdopterin + H2O + AMP  (cytosol)
   Genes: iva:Isova_2221 or aai:AARI_04680
Subsystem: molybdenum cofactor biosynthesis

1. Formyltetrahydrofolate Hydrolase, EC 3.5.1.10
   H2O + 10-Formyltetrahydrofolate ⇌ Formate + H+ + Tetrahydrofolate  (cytosol)
   Genes: sali:L593_08190
2. Phosphoglycolate Phosphatase, Glyoxysomal, EC 3.1.3.18
   2-Phosphoglycolate + H2O → Glycolate + Phosphate  (cytosol)
   Genes: cter:A606_04300 or gva:HMPREF0424_0795
Subsystem: Glyoxylate and dicarboxylate metabolism

1. Carbonic acid hydro-lyase, EC 4.2.1.1
   H+ + H2CO3 ⇌ H2O + CO2  (cytosol)
   Genes: gva:HMPREF0424_0017
Subsystem: cyanate degradation

1. N-Acetyl-D-galactosaminyl-(N-acetylneuraminyl)-D-galactosyl-D- glucosylceramide N-acetylhexosaminohydrolase, EC 3.2.1.52
   GM2 + H2O ⇌ N-Acetyl-beta-D-galactosamine + GM3  (cytosol)
   Genes: vig:BKP57_05100
Subsystem: Glycosphingolipid biosynthesis - ganglio series

1. D-Ribose Pyranase, EC 5.-.-.-, 5.4.99.-, 5.4.99.62
   Ribose ⇌ beta-D-Ribofuranose  (cytosol)
   Genes: gva:HMPREF0424_1335
Subsystem: ribose phosphorylation

1. rxn07486, EC 2.7.1.69
   L-Ascorbate + Protein N-pros-phosphohistidine ⇌ L-Ascorbate 6-phosphate + Protein histidine  (cytosol)
   Genes: gva:HMPREF0424_1267 or gva:HMPREF0424_0633 or gva:HMPREF0424_1264 or gva:HMPREF0424_1266
Subsystem: Ascorbate and aldarate metabolism

1. rxn04673, EC 2.5.1.-
   1-4-Dihydroxy-2-naphthoate + Phytyl diphosphate → Demethylphylloquinone + CO2 + PPi + 2 H+  (cytosol)
   Genes: gva:HMPREF0424_0615
2. Tyrosine Transaminase, EC 2.6.1.1, 2.6.1.5, 2.6.1.57
   L-Tyrosine + 2-Oxoglutarate ⇌ L-Glutamate + p-hydroxyphenylpyruvate  (cytosol)
   Genes: gva:HMPREF0424_1220 or gva:HMPREF0424_0235
Subsystem: Ubiquinone and other terpenoid-quinone biosynthesis

1. Udp-N-Acetyl-D-Glucosamine:Undecaprenyl-Phosphate N-Acetyl-D-Glucosamine Phosphotransferase, EC 2.7.8.33
   Undecaprenylphosphate + UDP-N-acetylglucosamine ⇌ Undecaprenyl diphospho N-acetyl-glucosamine + UMP  (cytosol)
   Genes: gva:HMPREF0424_1083
Subsystem: enterobacterial common antigen biosynthesis

1. 3-Ketolactose Hydrolase, EC 3.2.1.23
   3-Ketolactose + H2O ⇌ 3-Keto-beta-D-galactose + beta-D-Glucose  (cytosol)
   Genes: bbf:BBB_0459
Subsystem: lactose degradation II

1. Acetyl-Coa C-Acyltransferase, Putative / 3-Ketoacyl-Coa Thiolase, Putative, EC 2.3.1.9
   2 Acetyl-CoA ⇌ Acetoacetyl-CoA + CoA  (cytosol)
   Genes: gva:HMPREF0424_0362
2. primary_alcohol:NAD+ oxidoreductase, EC 1.1.1.1, 1.1.1.71
   1-Alcohol + NAD ⇌ NADH + H+ + RCHO  (cytosol)
   Genes: gva:HMPREF0424_0254
Subsystem: Fatty Acid Degradation

1. Acetyl-Coa C-Acyltransferase, Putative / 3-Ketoacyl-Coa Thiolase, Putative, EC 2.3.1.16, 2.3.1.9
   Butyryl-CoA + Acetyl-CoA ⇌ 3-Oxohexanoyl-CoA + CoA  (cytosol)
   Genes: gva:HMPREF0424_0362
Subsystem: Fatty acid elongation

1. GDPmannose:dolichyl-phosphate O-beta-D-mannosyltransferase, EC 2.4.1.83
   Dolichyl phosphate + H+ + GDP-mannose ⇌ Dolichyl phosphate D-mannose + GDP  (cytosol)
   Genes: nsr:NS506_07821 or mag:amb1082
Subsystem: N-Glycan biosynthesis

1. cis-3-Chloro-2-propene-1-ol:NAD+ oxidoreductase, EC 1.1.1.1
   cis-3-Chloro-2-propene-1-ol + NAD ⇌ cis-3-Chloroallyl aldehyde + NADH + H+  (cytosol)
   Genes: gva:HMPREF0424_0254
2. Reduced Ferredoxin:Acetylene Oxidoreductase (Atp-Hydrolysing), EC 1.18.6.1
   Ethyne + H2O + ATP + H+ + Reducedferredoxin ⇌ Ethylene + ADP + Phosphate + Oxidizedferredoxin  (cytosol)
   Genes: con:TQ29_04800 or mdv:C5Q96_04625
Subsystem: Chloroalkane and chloroalkene degradation

1. Alcohol:Nad+ Oxidoreductase, EC 1.1.1.1
   (2-Naphthyl)methanol + NAD ⇌ 2-Naphthaldehyde + NADH + H+  (cytosol)
   Genes: gva:HMPREF0424_0254
2. 1-Hydroxymethylnaphthalene:Nad+ Oxidoreductase, EC 1.1.1.1
   1-Naphthalenemethanol + NAD ⇌ 1-Naphthaldehyde + NADH + H+  (cytosol)
   Genes: gva:HMPREF0424_0254
Subsystem: Naphthalene degradation

1. butanal dehydrogenase, EC 1.2.1.10, 1.2.1.57, 1.2.1.87
   Butanal + NAD + CoA ⇌ NADH + H+ + Butyryl-CoA  (cytosol)
   Genes: gva:HMPREF0424_0254
2. 4-Hydroxybutanoate:NAD+ oxidoreductase, EC 1.1.1.61, 1.2.1.16
   4-Oxobutanoate + NADH + H+ ⇌ 4-Hydroxybutanoate + NAD  (cytosol)
   Genes: gva:HMPREF0424_0561
Subsystem: Butanoate metabolism

1. Hydroxymethylglutaryl Coa Synthase, Mitochondrial, EC 2.3.3.10, 4.1.3.5
   H2O + Acetyl-CoA + Acetoacetyl-CoA → HMG-CoA + CoA + H+  (cytosol)
   Genes: gva:HMPREF0424_0359
Subsystem: Synthesis and degradation of ketone bodies

1. Chloroacetic acid halidohydrolase, EC 3.8.1.2, 3.8.1.3
   Chloroacetic acid + H2O ⇌ Cl- + H+ + Glycolate  (cytosol)
   Genes: gva:HMPREF0424_0848
Subsystem: Chlorocyclohexane and chlorobenzene degradation

1. 1-deoxy-1-imino-D-erythrose 4-phosphate synthase, EC 2.2.1.1
   Aminofructose 6-phosphate + ribose-5-phosphate ⇌ Iminoerythrose 4-phosphate + Sedoheptulose7-phosphate  (cytosol)
   Genes: gva:HMPREF0424_0902
Subsystem: Biosynthesis of ansamycins

1. Phosphoenolpyruvate:glycerone phosphotransferase, EC 2.7.1.121
   Glycerone + Phosphoenolpyruvate → Pyruvate + Glycerone-phosphate  (cytosol)
   Genes: acta:C1701_17790
Subsystem: glycerol degradation V

1. FMN reductase, EC 1.5.1.-, 1.5.1.29, 1.5.1.38
   NADPH + FMN + H+ ⇌ NADP + FMNH2  (cytosol)
   Genes: gvg:HMPREF0421_20229
Subsystem: Butirosin and neomycin biosynthesis

1. GALU, EC 2.7.7.9
   UTP + Glucose-1-phosphate ⇌ UDP-glucose + PPi  (cytosol)
   Genes: gva:HMPREF0424_0790
Subsystem: Pentose and glucuronate interconversions

1. 5-Amino-2-oxopentanoate:2-oxoglutarate aminotransferase, EC 2.6.1.9
   imidazole acetol-phosphate + L-Glutamate ⇌ L-histidinol-phosphate + 2-Oxoglutarate  (cytosol)
   Genes: gva:HMPREF0424_0235
Subsystem: Histidine metabolism

1. Estrone 3-sulfate sulfohydrolase, EC 3.1.6.1, 3.1.6.2
   Estrone 3-sulfate + H2O → Estrone + Sulfate + H+  (cytosol)
   Genes: vir:X953_15095
Subsystem: Steroid hormone biosynthesis

1. Biotin:CoA ligase (AMP-forming), EC 6.2.1.11, 6.3.4.10, 6.3.4.11
   BIOT + ATP → Biotinyl-5-AMP + PPi  (cytosol)
   Genes: gva:HMPREF0424_1201 or wci:WS105_0555
2. Biotinyl-5'-AMP:apo-[carboxylase] ligase (AMP-forming), EC 6.3.4.10, 6.3.4.11, 6.3.4.15
   Apo-[carboxylase] + Biotinyl-5-AMP ⇌ AMP + 2 H+ + Holo-[carboxylase]  (cytosol)
   Genes: gva:HMPREF0424_1201 or wci:WS105_0555
Subsystem: Biotin metabolism

1. 1D-myo-Inositol 1-phosphate phosphohydrolase, EC 3.1.3.25
   Inositol 1-phosphate + H2O → L-Inositol + Phosphate  (cytosol)
   Genes: gva:HMPREF0424_0896
2. 1D-myo-Inositol 4-phosphate phosphohydrolase, EC 3.1.3.25
   Inositol 4-phosphate + H2O → Phosphate + L-Inositol  (cytosol)
   Genes: gva:HMPREF0424_0896
Subsystem: Inositol phosphate metabolism

1. Acyl-Coa:Sn-Glycerol-3-Phosphate 1-O-Acyltransferase, EC 2.3.1.15
   strcoa + Glycerol-3-phosphate ⇌ 1-octadecanoyl-sn-glycerol 3-phosphate + CoA  (cytosol)
Subsystem: superpathway of phospholipid biosynthesis I (bacteria)

1. RXN-11126
   2 N5-formyl-N5-hydroxy-L-ornithine + L-Lysine + L-2,4-Diaminobutyrate + L-Glutamate + L-Arginine + 2 L-Serine + L-Tyrosine + 2 L-Threonine ⇌ ferribactin + 12 H2O  (cytosol)
2. rxn42091_c
   11 ATP + L-Glutamate + L-Lysine + L-Arginine + 2 L-Serine + L-Tyrosine + 2 L-Threonine + L-2,4-Diaminobutyrate + 2 N5-formyl-N5-hydroxy-L-ornithine ⇌ H2O + 11 PPi + 11 AMP + 22 H+ + ferribactin  (cytosol)
Subsystem: pyoverdine I biosynthesis

1. SULFITE-REDUCTASE-FERREDOXIN-RXN, EC 1.8.7.1
   6 Oxidized-ferredoxins + 3 H2O + H2S ⇌ 6 Reduced-ferredoxins + 6 H+ + Sulfite  (cytosol)
Subsystem: assimilatory sulfate reduction II

1. rxn41427_c, EC 2.8.1.m
   3 H+ + H2S + L-Aspartate4-semialdehyde + 2 Reduced-ferredoxins ⇌ H2O + Homocysteine + 2 Oxidized-ferredoxins  (cytosol)
Subsystem: L-methionine biosynthesis IV (archaea)

1. Maltodextrin Phosphorylase, EC 2.4.1.1
   Maltotetraose + Phosphate ⇌ Glucose-1-phosphate + Amylotriose  (cytosol)
Subsystem: glycogen degradation I

1. rxn42436_c, EC 2.6.1.77
   Hypotaurine + Pyruvate ⇌ 2-sulfinoacetaldehyde + L-Alanine  (cytosol)
2. rxn44232_c
   2-sulfinoacetaldehyde + H2O ⇌ Acetaldehyde + Sulfite  (cytosol)
Subsystem: hypotaurine degradation

1. squalene synthase, EC 2.5.1.21
   NADH-P-OR-NOP + 2 Farnesyldiphosphate ⇌ Supraene + NAD(P)+ + 2 PPi + H+  (cytosol)
Subsystem: superpathway of ergosterol biosynthesis I

1. rxn46348_c, EC 1.3.1.101
   (2S)-2,3-bis{[(3R,7R,11R)-3,7,11,15-tetramethylhexadecyl]oxy}propyl phosphate + 8 NAD(P)+ ⇌ 2,3-Bis-O-(geranylgeranyl)glycerol 1-phosphate + 8 H+ + 8 NADH-P-OR-NOP  (cytosol)
2. rxn45744_c
   16 Oxidized-ferredoxins + (2S)-2,3-bis{[(3R,7R,11R)-3,7,11,15-tetramethylhexadecyl]oxy}propyl phosphate ⇌ 16 H+ + 2,3-Bis-O-(geranylgeranyl)glycerol 1-phosphate + 16 Reduced-ferredoxins  (cytosol)
Subsystem: archaetidylserine and archaetidylethanolamine biosynthesis

1. 4,4'-Diapophytoene:Fad Oxidoreductase, EC 1.3.8.2
   Dehydrosqualene → 4,4'-Diaponeurosporene + 6 H+  (cytosol)
2. 4,4'-Diapophytoene:Fad Oxidoreductase, EC 1.3.8.o
   3 FADH2 + 4,4'-Diaponeurosporene → 3 FAD + Dehydrosqualene  (cytosol)
Subsystem: Carotenoid biosynthesis

1. Udp-N-Acetyl-D-Mannosamine:N-Acetyl-Beta-D-Glucosaminyldiphosphoundecaprenol Beta-1,4-N-Acetylmannosaminyltransferase, EC 2.4.1.187
   Undecaprenyl diphospho N-acetyl-glucosamine + UDP-N-acetyl-D-mannosamine ⇌ N-Acetyl-beta-D-mannosaminyl-1,4-N-acetyl-D- glucosaminyldiphosphoundecaprenol + UDP  (cytosol)
Subsystem: poly(ribitol phosphate) wall teichoic acid biosynthesis I (B. subtilis)

1. L-Citrulline N5-carbamoyldihydrolase, EC 3.5.1.20
   H2O + 2 H+ + Citrulline ⇌ CO2 + NH3 + Ornithine  (cytosol)
Subsystem: L-proline biosynthesis II (from arginine)

1. rxn11510, EC 2.7.1.-, 2.7.1.218
   ATP + fructoselysine ⇌ Fructoselysine 6-phosphate + ADP + H+  (cytosol)
Subsystem: fructoselysine and psicoselysine degradation

1. Anthranilate Hydroxylase, EC 1.14.12.1
   O2 + 3 H+ + Anthranilate + NADH-P-OR-NOP ⇌ CO2 + NH3 + Catechol + NAD(P)+  (cytosol)
Subsystem: indole-3-acetate degradation

1. bifurcating [FeFe] hydrogenase, EC 1.12.1.4
   NAD + 2 H2 + 2 Oxidized-ferredoxins ⇌ NADH + 3 H+ + 2 Reduced-ferredoxins  (cytosol)
Subsystem: hydrogen production I

1. RXN-9458.ce
   2 Fe2+ [extracellular] ⇌ 2 Fe2+ [cytosol]
Subsystem: iron reduction and absorption

1. D-glucose transport in via proton symport
   D-Glucose [extracellular] + H+ [extracellular] ⇌ D-Glucose [cytosol] + H+ [cytosol]
Subsystem: 1,3-propanediol biosynthesis (engineered)